EMBL GEMs Acetanaerobacterium elongatum CGMCC 1 5012: Oxidative Phosphorylation
Organism: Acetanaerobacterium elongatum CGMCC 1 5012
3 reactions and 3 genes.
The model file names no subsystems; reactions are grouped by the subsystem or pathway that their identifiers have in BiGG, VMH, KEGG or MetaCyc, so a group may be only a fragment of its pathway.

1. Calcium transport via ABC system (CA2abc), EC 3.6.3.8
   ATP [cytosol] + H2O [cytosol] + Calcium [extracellular space] => ADP [cytosol] + Calcium [cytosol] + H+ [cytosol] + Phosphate [cytosol]
   Genes: WP_092640069.1

2. Nitrate reductase (Menaquinol-8) (NO3R2)
   2 H+ [cytosol] + Menaquinol 8 [cytosol] + Nitrate [cytosol] => H2O [cytosol] + Menaquinone 8 [cytosol] + Nitrite [cytosol] + 2 H+ [extracellular space]

3. Thioredoxin reductase (NADPH) (TRDR), EC 1.8.1.9
   H+ + NADPH + Oxidized thioredoxin => NADP+ + Reduced thioredoxin  (cytosol)
   Genes: WP_092638082.1 or WP_092638746.1